Bifidobacterium shunt in Hoylesella buccalis ATCC 35310
Subsystem of Generated by homology with MetaCyc database (JunGeng/Microbiota-D3), a genome-scale metabolic model of Hoylesella buccalis ATCC 35310. It holds 11 reactions and 12 genes.

- ATP + D-Glucose → ADP + D-glucose-6-phosphate + H+ in the system. glucokinase;alpha-D-glucopyranose 6-kinase;ATP:D-glucose 6-phosphotransferase;hexokinase (EC 2.7.1.1, 2.7.1.2), encoded by WP_004348669.1 or NQ518_RS08940 [WP_004349067.1]. Rhea 17825; KEGG R01786, R00299.
- D-glucose-6-phosphate ⇌ beta-D-fructofuranose 6-phosphate in the system. phosphohexose isomerase;phosphoglucose isomerase;glucose-6-phosphate isomerase;Glucose-6-phosphate isomerase;glucose 6-phosphate isomerase (EC 5.3.1.9), encoded by WP_004349360.1. Rhea 11819; KEGG R00771.
- D-glyceraldehyde 3-phosphate + NAD+ + phosphate ⇌ 3-phospho-D-glyceroyl-phosphate + NADH + H+ in the system. glyceraldehyde-3-phosphate dehydrogenase;NAD-dependent glyceraldehyde-3-phosphate dehydrogenase;NAD+-dependent glyceraldehyde-3-phosphate dehydrogenase;glyceraldehyde 3-phosphate dehydrogenase (EC 1.2.1.12), encoded by gap [WP_004348308.1]. Rhea 10303; KEGG R01061.
- ATP + 3-phospho-D-glycerate ⇌ ADP + 3-phospho-D-glyceroyl-phosphate in the system. phosphoglycerate kinase;3-phosphoglycerate kinase (EC 2.7.2.3), encoded by WP_004350367.1. Rhea 14804; KEGG R01512.
- acetate + ATP ⇌ acetyl phosphate + ADP in the system. acetate kinase (EC 2.7.2.1), encoded by WP_004351111.1. Rhea 11355; KEGG R00315.
- 2-phospho-D-glycerate ⇌ 3-phospho-D-glycerate in the system. 2,3-bisphosphoglycerate-independent phosphoglycerate mutase;2,3-bisphosphoglycerate-dependent phosphoglycerate mutase;cofactor-independent phosphoglycerate mutase (EC 5.4.2.12), encoded by WP_040562678.1. Rhea 15904; KEGG R01518.
- 2-phospho-D-glycerate ⇌ phosphoenolpyruvate + H2O in the system. enolase;phosphoglycerate enolase;phosphopyruvate hydratase (EC 4.2.1.11), encoded by WP_004348729.1. Rhea 10167; KEGG R00658.
- ADP + phosphoenolpyruvate + H+ → ATP + pyruvate in the system. pyruvate kinase (EC 2.7.1.40), encoded by WP_004347687.1. Rhea 18157; KEGG R00200.
- Sedoheptulose7-phosphate + D-glyceraldehyde 3-phosphate ⇌ ribose-5-phosphate + D-xylulose 5-phosphate in the system. transketolase;sedoheptulose-7-phosphate:D-glyceraldehyde-3-phosphate glycoaldehyde transferase (EC 2.2.1.1), encoded by WP_040562045.1. Rhea 10511; KEGG R01641.
- ribose-5-phosphate ⇌ D-ribulose 5-phosphate in the system. ribose-5-phosphate isomerase;ribose-5-phosphate isomerase A;ribose 5-phosphate isomerase (EC 5.3.1.6), encoded by WP_004347742.1. Rhea 14660; KEGG R01056.
- D-ribulose 5-phosphate ⇌ D-xylulose 5-phosphate in the system. ribulose-phosphate 3-epimerase;ribulose phosphate 3-epimerase;pentose-5-phosphate 3-epimerase (EC 5.1.3.1), encoded by WP_004348612.1. Rhea 13680; KEGG R01529.